2702.519 (emmamglass/bacterialvaginosis_interactions): Lysine biosynthesis
Organism: Gardnerella vaginalis
3 reactions and 6 genes.
The model file names no subsystems; reactions are grouped by the subsystem or pathway that their identifiers have in BiGG, VMH, KEGG or MetaCyc, so a group may be only a fragment of its pathway.
Identifiers like sgo:SGO_0459 are KEGG genes, often of other species, which seem to stand in for this genome's matching genes.

1. N-Succinyl-LL-2,6-diaminoheptanedioate amidohydrolase, EC 3.5.1.18
   N-Succinyl-L-2,6-diaminopimelate + H2O <-> Succinate + LL-2,6-Diaminopimelate  (cytosol)
   Genes: sgo:SGO_0459

2. Udp-N-Acetylmuramoyl-L-Alanyl-D-Glutamate:(L)-Meso-2,6-Diaminoheptanedioate Gamma-Ligase (Adp-Forming), EC 6.3.2.13
   meso-2,6-Diaminopimelate + UDP-N-acetylmuramoyl-L-alanyl-D-glutamate + ATP -> UDP-N-acetylmuramoyl-L-alanyl-D-gamma-glutamyl-meso-2-6-diaminopimelate + ADP + Phosphate + H+  (cytosol)
   Genes: blo:BL1356 or smur:BWP33_05770 or pacd:EGX94_09825

3. UDP-N-acetylmuramoyl-L-alanyl-D-glutamyl-meso-2,6-diaminopimeloyl-D-alanyl-D-alanine synthetase, EC 6.3.2.10, 6.3.2.15
   Ala-Ala + UDP-N-acetylmuramoyl-L-alanyl-D-gamma-glutamyl-meso-2-6-diaminopimelate + ATP <-> UDP-N-acetylmuramoyl-L-alanyl-D-glutamyl-6-carboxy-L-lysyl-D-alanyl- D-alanine + ADP + Phosphate + H+  (cytosol)
   Genes: gvh:HMPREF9231_1087 or slac:SKTS_14590